Nicotinate and nicotinamide metabolism in an organism or community that the file does not name
Subsystem of SRR9220675.asm1 (Gibbons-Lab/2021_microbiome_course_data), a genome-scale metabolic model of an organism or community that the file does not name. It holds 3 reactions and 2 genes.
The model file names no subsystems; reactions are grouped by the subsystem or pathway that their identifiers have in BiGG, VMH, KEGG or MetaCyc, so a group may be only a fragment of its pathway.

1. L-aspartate oxidase, EC 1.4.1.21
   L-Aspartate + NAD+ → 2 H+ + Iminoaspartate + NADH  (cytosol)
   Genes: k141_55_14

2. L-aspartate oxidase, EC 1.4.1.21
   L-Aspartate + NADP+ → 2 H+ + Iminoaspartate + NADPH  (cytosol)
   Genes: k141_55_14

3. NAPRTase (rev), EC 2.4.2.11
   H+ + Nicotinate + 5-Phospho-alpha-D-ribose 1-diphosphate ⇌ Nicotinate D-ribonucleotide + Diphosphate  (cytosol)
   Genes: k141_79_5

Genes: k141_55_14, k141_79_5